Amino sugar and nucleotide sugar metabolism in Capnocytophaga cynodegmi
Subsystem of 28189.7 (emmamglass/Bacterial_Pathogens_GENRE_Database), a genome-scale metabolic model of Capnocytophaga cynodegmi. It holds 17 reactions and 28 genes.
The model file names no subsystems; reactions are grouped by the subsystem or pathway that their identifiers have in BiGG, VMH, KEGG or MetaCyc, so a group may be only a fragment of its pathway.
The model names genes by KEGG entries, such as ecog:FIV45_17100. These are probably homologs, not this organism's own genes.

1. chitobiose N-acetylglucosaminohydrolase, EC 3.2.1.52
   Chitobiose + H2O ⇌ 2 N-Acetyl-beta-D-glucosamine  (cytosol)
   Genes: ecog:FIV45_17100 or ccyn:CGC48_00055 or ccyn:CGC48_04115 or aswu:HUW51_05890 or sor:SOR_1642 or pth:PTH_2281 or ccyn:CGC48_03120 or ccyn:CGC48_05060 or agi:FSB73_02400 or ccyn:CGC48_04415 or ccyn:CGC48_01690 or ccyn:CGC48_04825 or gdj:Gdia_1396

2. N-acetyl-D-glucosamine 2-epimerase, EC 5.1.3.8
   N-Acetyl-beta-D-glucosamine ⇌ N-Acetyl-D-mannosamine  (cytosol)
   Genes: ccyn:CGC48_07790

3. N-Acetylneuraminate pyruvate-lyase (N-acetyl-D-mannosamine-forming), EC 4.1.3.3
   5-acetamido-3,5-dideoxy-D-glycero-beta-D-galacto-non-2-ulopyranosonate ⇌ Pyruvate + N-Acetyl-D-mannosamine  (cytosol)
   Genes: ccyn:CGC48_02365

4. rxn07474, EC 2.6.1.87, 2.6.1.92
   UDP-L-Ara4O + L-Glutamate ⇌ UDP-L-Ara4N + 2-Oxoglutarate  (cytosol)
   Genes: hpak:JT17_03390

5. UDP-N-acetyl-D-glucosamine 4-epimerase, EC 5.1.3.2, 5.1.3.7
   UDP-N-acetylglucosamine ⇌ UDP-N-acetyl-D-galactosamine  (cytosol)
   Genes: ccyn:CGC48_07385

6. rxn04703, EC 1.1.1.-
   H2O + 2 NAD + UDP-N-acetyl-D-galactosamine ⇌ UDP-N-acetyl-D-galactosaminuronic acid + 2 NADH + 3 H+  (cytosol)
   Genes: ccyn:CGC48_07380

7. Udp-N-Acetylglucosamine Hydro-Lyase (Inverting; Udp-2-Acetamido-2,6-Dideoxy-Beta-L-Arabino-Hexos-4-Ulose-Forming), EC 4.2.1.115
   UDP-N-acetylglucosamine → UDP-2-acetamido-2,6-dideoxy-beta-L-arabino-4-hexulose + H2O  (cytosol)
   Genes: gah:GAH_01467 or dal:Dalk_0626

8. [1,4-(N-Acetyl-beta-D-glucosaminyl)]n glycanohydrolase, EC 3.2.1.14
   H2O ⇌ N-Acetyl-D-glucosaminide  (cytosol)
   Genes: roc:HF520_08005

9. [1,4-(N-Acetyl-beta-D-glucosaminyl)]n glycanohydrolase, EC 3.2.1.14
   H2O → N-Acetyl-beta-D-glucosamine  (cytosol)
   Genes: roc:HF520_08005

10. Chitin Amidohydrolase, EC 3.5.1.41
   Chitin + H2O ⇌ Chitosan + Acetate + H+  (cytosol)
   Genes: btk:BT9727_1808

11. UDP-N-acetylmuramate:NADP+ oxidoreductase, EC 1.1.1.158, 1.3.1.98
   NADP + UDP-MurNAc ⇌ UDP-N-acetylglucosamine enolpyruvate + NADPH + H+  (cytosol)
   Genes: ccyn:CGC48_00305

12. UDP-N-acetylmuramate:NADP+ oxidoreductase, EC 1.1.1.158, 1.3.1.98
   UDP-MurNAc + NAD ⇌ NADH + H+ + UDP-N-acetylglucosamine enolpyruvate  (cytosol)
   Genes: ccyn:CGC48_00305

13. Atp:D-Glucosamine 6-Phosphotransferase, EC 2.7.1.1, 2.7.1.8
   GLUM + ATP ⇌ D-Glucosamine phosphate + ADP + H+  (cytosol)
   Genes: chrz:CO230_10410

14. D-Glucosamine-6-Phosphate Aminohydrolase (Ketol Isomerizing), EC 3.5.99.6
   H2O + D-Glucosamine phosphate ⇌ NH3 + 6-O-phosphonato-beta-D-fructofuranose  (cytosol)
   Genes: ccyn:CGC48_10045

15. Udp-4-Deoxy-4-Formamido-L-Arabinose:Undecaprenyl-Phosphate 4-Deoxy-4-Formamido-L-Arabinosyltransferase, EC 2.4.2.-, 2.7.8.30
   UDP-L-Ara4FN + H+ + Undecaprenylphosphate ⇌ Undecaprenyl phosphate alpha-L-Ara4FN + UDP  (cytosol)
   Genes: dao:Desac_2864

16. UDP-N-acetyl-D-glucosamine:NAD+ 6-oxidoreductase, EC 1.1.1.136
   H2O + 2 NAD + UDP-N-acetylglucosamine ⇌ UDP-N-acetyl-D-glucosaminouronate + 2 NADH + 3 H+  (cytosol)
   Genes: hsc:HVS_10085

17. Phosphoenolpyruvate:Udp-N-Acetyl-D-Glucosamine 1-Carboxyvinyl-Transferase, EC 2.5.1.7
   UDP-N-acetylglucosamine + Phosphoenolpyruvate → UDP-N-acetylglucosamine enolpyruvate + Phosphate  (cytosol)
   Genes: ccyn:CGC48_10580